One subsystem of Path2Models BMID000000141524, a genome-scale metabolic model of Thiomonas intermedia (strain K12): 30 reactions and 42 genes.
The model assigns no subsystems; reactions are grouped by the KEGG pathway of their KEGG reaction, so a group may be only a fragment of its pathway. Arrows are two-way because the pipeline did not curate directions.

- H2O + L-glutamine zwitterion + 5-phosphoribosyl diphosphate <=> diphosphate(3-) + 5-phosphonato-D-ribosylaminium(1-) + L-glutamate in the intracellular. 5-phosphoribosylamine:diphosphate phospho-alpha-D-ribosyltransferase (glutamate-amidating) (EC 2.4.2.14), encoded by Tint_2318 or MetaCyc_GH6C_2353_MONOMER.
- H2O + 2 ATP + L-glutamine zwitterion + bicarbonate <=> 2 H(+) + carbamoyl phosphate(2-) + 2 ADP + L-glutamate + phosphate in the intracellular. hydrogen-carbonate:L-glutamine amido-ligase (ADP-forming, carbamate-phosphorylating) (EC 6.3.5.5), encoded by Tint_1730 or Tint_1732 or MetaCyc_GH6C_1754_MONOMER or MetaCyc_GH6C_1756_MONOMER or MetaCyc_GH6C_2760_MONOMER.
- H(+) + N-carbamoyl-L-aspartate(2-) + phosphate <=> carbamoyl phosphate(2-) + L-aspartate(1-) in the intracellular. carbamoyl-phosphate:L-aspartate carbamoyltransferase (EC 2.1.3.2), encoded by Tint_2548 or MetaCyc_GH6C_2586_MONOMER.
- H(+) + IMP(2-) + L-aspartate(1-) + GTP <=> 2 H(+) + GDP(2-) + N(6)-(1,2-dicarboxylatoethyl)-AMP(4-) + phosphate in the intracellular. IMP:L-aspartate ligase (GDP-forming) (EC 6.3.4.4), encoded by Tint_1763 or MetaCyc_GH6C_1788_MONOMER.
- AMP + fumarate(2-) <=> N(6)-(1,2-dicarboxylatoethyl)-AMP(4-) in the intracellular. N6-(1,2-dicarboxyethyl)AMP AMP-lyase (fumarate-forming) (EC 4.3.2.2), encoded by Tint_0092 or MetaCyc_GH6C_92_MONOMER.
- H2O + ATP + L-glutamine zwitterion + L-aspartate(1-) <=> H(+) + diphosphate(3-) + AMP + L-asparagine zwitterion + L-glutamate in the intracellular. L-aspartate:L-glutamine amido-ligase (AMP-forming) (EC 6.3.5.4), encoded by Tint_1667 or Tint_2655 or Tint_3027 or Tint_1244 or Tint_0696 or MetaCyc_GH6C_1691_MONOMER or MetaCyc_GH6C_2694_MONOMER or MetaCyc_GH6C_3075_MONOMER.
- NH4(+) + L-aspartate(1-) <=> L-asparagine zwitterion + H2O in the intracellular. L-Asparagine amidohydrolase (EC 3.5.1.1, 3.5.1.38, 3.5.5.4), encoded by Tint_1244 or Tint_1667 or Tint_2655 or Tint_3027 or MetaCyc_GH6C_1258_MONOMER.
- H(+) + diphosphate(3-) + AMP + L-asparagine zwitterion <=> NH4(+) + ATP + L-aspartate(1-) in the intracellular. L-aspartate:ammonia ligase (AMP-forming) (EC 6.3.1.1, 6.3.5.4), encoded by Tint_1244 or Tint_1667 or Tint_2655 or Tint_3027 or MetaCyc_GH6C_1691_MONOMER or MetaCyc_GH6C_2694_MONOMER or MetaCyc_GH6C_3075_MONOMER.
- H2O + dioxygen + L-aspartate(1-) <=> NH4(+) + hydrogen peroxide + oxaloacetate in the intracellular. L-Aspartic acid:oxygen oxidoreductase (deaminating) (EC 1.4.3.15, 1.4.3.16, 1.4.3.2), encoded by Tint_0961.
- H2O + NAD(+) + L-glutamate <=> H(+) + NADH(2-) + NH4(+) + 2-oxoglutarate in the intracellular. L-glutamate:NAD+ oxidoreductase (deaminating) (EC 1.4.1.2, 1.4.1.3, 1.4.1.4), encoded by Tint_2868 or Tint_0696.
- pyruvate + L-glutamate <=> 2-oxoglutarate + L-alanine zwitterion in the intracellular. L-Alanine:2-oxoglutarate aminotransferase (EC 2.6.1.2), encoded by Tint_2113.
- H(+) + 2-oxoglutarate + L-glutamine zwitterion + NADPH <=> NADP(+) + 2 L-glutamate in the intracellular. L-Glutamate:NADP+ oxidoreductase (transaminating) (EC 1.4.1.13), encoded by Tint_0696 or Tint_2868 or Tint_1667 or Tint_2655 or Tint_3027 or MetaCyc_GH6C_703_MONOMER.
- H(+) + NADH(2-) + 2-oxoglutarate + L-glutamine zwitterion <=> NAD(+) + 2 L-glutamate in the intracellular. L-glutamate:NAD+ oxidoreductase (transaminating) (EC 1.4.1.14), encoded by Tint_0696 or Tint_2868 or Tint_1667 or Tint_2655 or Tint_3027 or MetaCyc_GH6C_703_MONOMER.
- H2O + NADP(+) + L-glutamate <=> H(+) + NH4(+) + 2-oxoglutarate + NADPH in the intracellular. L-Glutamate:NADP+ oxidoreductase (deaminating) (EC 1.4.1.13, 1.4.1.2, 1.4.1.3, 1.4.1.4), encoded by Tint_2868 or Tint_0696 or MetaCyc_GH6C_703_MONOMER.
- 4-oxobutanoate + L-glutamate <=> 4-aminobutanoate + 2-oxoglutarate in the intracellular. 4-aminobutanoate:2-oxoglutarate aminotransferase (EC 2.6.1.19), encoded by Tint_0187 or MetaCyc_GH6C_187_MONOMER.
- 4-oxobutanoate + L-alanine zwitterion <=> 4-aminobutanoate + pyruvate in the intracellular. 4-aminobutyrate transaminase (pyruvate dependent) (EC 2.6.1.-, 2.6.1.96), encoded by Tint_0187.
- pyruvate + glycine <=> L-alanine zwitterion + glyoxylate in the intracellular. L-Alanine:glyoxylate aminotransferase (EC 2.6.1.44), encoded by Tint_2113.
- H2O + L-alanine zwitterion + NAD(+) <=> H(+) + NADH(2-) + NH4(+) + pyruvate in the intracellular. L-Alanine:NAD+ oxidoreductase (deaminating) (EC 1.4.1.1), encoded by Tint_2113.
- 2 H(+) + NADH(2-) + succinate(2-) <=> 4-oxobutanoate + H2O + NAD(+) in the intracellular. Succinate-semialdehyde:NAD+ oxidoreductase (EC 1.2.1.16, 1.2.1.24), encoded by Tint_0777.
- 2 H2O + (S)-1-pyrroline-5-carboxylate + NAD(+) <=> H(+) + NADH(2-) + L-glutamate in the intracellular. (S)-1-pyrroline-5-carboxylate:NAD+ oxidoreductase (EC 1.5.1.-, 1.5.1.12), encoded by Tint_0725.
- H(+) + L-glutamine zwitterion + ADP + phosphate <=> NH4(+) + ATP + L-glutamate in the intracellular. L-Glutamate:ammonia ligase (ADP-forming) (EC 6.3.1.2), encoded by Tint_0178 or Tint_1419 or MetaCyc_GH6C_1436_MONOMER.
- 2 H2O + (S)-1-pyrroline-5-carboxylate + NADP(+) <=> H(+) + NADPH + L-glutamate in the intracellular. (S)-1-pyrroline-5-carboxylate:NADP+ oxidoreductase (EC 1.5.1.12), encoded by Tint_0725 or MetaCyc_GH6C_732_MONOMER.
- L-glutamine zwitterion + beta-D-fructofuranose 6-phosphate(2-) <=> 2-ammonio-2-deoxy-D-glucopyranose 6-phosphate(1-) + L-glutamate in the intracellular. L-glutamine:D-fructose-6-phosphate isomerase (deaminating) (EC 2.6.1.16), encoded by Tint_0554 or MetaCyc_GH6C_561_MONOMER.
- H2O + L-glutamine zwitterion <=> NH4(+) + L-glutamate in the intracellular. L-Glutamine amidohydrolase (EC 1.4.1.13, 1.4.7.1, 3.5.1.2, 3.5.1.38, 4.3.3.6, 6.3.5.4, 6.3.5.5), encoded by Tint_0178 or Tint_1419 or MetaCyc_GH6C_703_MONOMER or MetaCyc_GH6C_1258_MONOMER or MetaCyc_GH6C_1691_MONOMER or MetaCyc_GH6C_1754_MONOMER or MetaCyc_GH6C_1756_MONOMER or MetaCyc_GH6C_2694_MONOMER or MetaCyc_GH6C_2760_MONOMER or MetaCyc_GH6C_3075_MONOMER.
- oxaloacetate + L-glutamate <=> 2-oxoglutarate + L-aspartate(1-) in the intracellular. L-Aspartate:2-oxoglutarate aminotransferase (EC 2.6.1.1), encoded by Tint_2113 or MetaCyc_GH6C_2144_MONOMER.
- H(+) + diphosphate(3-) + AMP + (N(omega)-L-arginino)succinate(1-) <=> L-citrulline zwitterion + ATP + L-aspartate(1-) in the intracellular. L-Citrulline:L-aspartate ligase (AMP-forming) (EC 6.3.4.5), encoded by Tint_2223 or MetaCyc_GH6C_2257_MONOMER.
- pyruvate + L-aspartate(1-) <=> L-alanine zwitterion + oxaloacetate in the intracellular. L-alanine:oxaloacetate aminotransferase (EC 2.6.1.12), encoded by Tint_2113.
- 3 H(+) + carbamoyl phosphate(2-) + 2 ADP + phosphate <=> CO(2) + NH4(+) + H2O + 2 ATP in the intracellular. Carbon-dioxide:ammonia ligase (ADP-forming,carbamate-phosphorylating) (EC 6.3.4.16), encoded by MetaCyc_GH6C_1754_MONOMER or MetaCyc_GH6C_1756_MONOMER or MetaCyc_GH6C_2760_MONOMER.
- 2 H(+) + succinate(2-) + NADPH <=> 4-oxobutanoate + H2O + NADP(+) in the intracellular. Succinate-semialdehyde:NADP+ oxidoreductase (EC 1.2.1.16, 1.2.1.79), encoded by Tint_0777 or MetaCyc_GH6C_785_MONOMER.
- L-argininium(1+) + fumarate(2-) <=> (N(omega)-L-arginino)succinate(1-) in the intracellular. 2-(Nomega-L-arginino)succinate arginine-lyase (fumarate-forming) (EC 4.3.2.1), encoded by Tint_0529 or MetaCyc_GH6C_536_MONOMER.

Genes: Tint_2318, MetaCyc_GH6C_2353_MONOMER, Tint_0092, MetaCyc_GH6C_92_MONOMER, Tint_1763, MetaCyc_GH6C_1788_MONOMER, Tint_1730, Tint_1732, MetaCyc_GH6C_1754_MONOMER, MetaCyc_GH6C_1756_MONOMER, MetaCyc_GH6C_2760_MONOMER, Tint_2548, MetaCyc_GH6C_2586_MONOMER, Tint_1667, Tint_2655, Tint_3027, Tint_1244, Tint_0696, MetaCyc_GH6C_1691_MONOMER, MetaCyc_GH6C_2694_MONOMER, MetaCyc_GH6C_3075_MONOMER, MetaCyc_GH6C_1258_MONOMER, Tint_0961, Tint_2223, MetaCyc_GH6C_2257_MONOMER, Tint_0529, MetaCyc_GH6C_536_MONOMER, Tint_2113, Tint_0777, MetaCyc_GH6C_785_MONOMER, Tint_2868, MetaCyc_GH6C_703_MONOMER, Tint_0187, MetaCyc_GH6C_187_MONOMER, Tint_0178, Tint_1419, MetaCyc_GH6C_1436_MONOMER, Tint_0725, MetaCyc_GH6C_732_MONOMER, Tint_0554, MetaCyc_GH6C_561_MONOMER, MetaCyc_GH6C_2144_MONOMER

Subsystem: Alanine, aspartate and glutamate metabolism